One subsystem of 1327635.0 (lanl/friendlyNets), a genome-scale metabolic model of Sphingomonas psychrotolerans: 3 reactions and 11 genes.
The model file names no subsystems; reactions are grouped by the subsystem or pathway that their identifiers have in BiGG, VMH, KEGG or MetaCyc, so a group may be only a fragment of its pathway.

- ATP + Glycerol → ADP + H+ + Glycerol-3-phosphate in the cytosol. ATP:glycerol 3-phosphotransferase (EC 2.7.1.30), encoded by WP_158298874.1 or WP_100281092.1.
- NAD + Glycerol ⇌ D-Glyceraldehyde + NADH + H+ in the cytosol. Glycerol:NAD+ oxidoreductase (EC 1.1.1.-, 1.1.1.1, 1.1.1.21), encoded by WP_100283364.1 or WP_100281082.1 or WP_100280747.1.
- H2O + NAD + D-Glyceraldehyde → NADH + 2 H+ + Glycerate in the cytosol. D-Glyceraldehyde:NAD+ oxidoreductase (EC 1.2.1.3), encoded by WP_100283310.1 or WP_100282098.1 or WP_100283322.1 or WP_100283781.1 or WP_199560326.1 or WP_100281504.1.

Subsystem: Glycerolipid metabolism